Cardiolipin Biosynthesis CL(18:1(9Z)/20:4(5Z,8Z,11Z,14Z)/14:0/16:1(9Z)) (SMP0292976)

Organism: Mus musculus
Category: Metabolite Pathway / Metabolic

Description:
Cardiolipin (CL) is an important component of the inner mitochondrial membrane where it constitutes about 20% of the total lipid composition. It is essential for the optimal function of numerous enzymes that are involved in mitochondrial energy metabolism (Wikipedia). Cardiolipin biosynthesis occurs mainly in the mitochondria, but there also exists an alternative synthesis route for CDP-diacylglycerol that takes place in the endoplasmic reticulum. This second route may supplement this pathway. All membrane-localized enzymes are coloured dark green in the image. First, dihydroxyacetone phosphate (or glycerone phosphate) from glycolysis is used by the cytosolic enzyme glycerol-3-phosphate dehydrogenase [NAD(+)] to synthesize sn-glycerol 3-phosphate. Second, the mitochondrial outer membrane enzyme glycerol-3-phosphate acyltransferase esterifies an acyl-group to the sn-1 position of sn-glycerol 3-phosphate to form 1-acyl-sn-glycerol 3-phosphate (lysophosphatidic acid or LPA). Third, the enzyme 1-acyl-sn-glycerol-3-phosphate acyltransferase converts LPA into phosphatidic acid (PA or 1,2-diacyl-sn-glycerol 3-phosphate) by esterifying an acyl-group to the sn-2 position of the glycerol backbone. PA is then transferred to the inner mitochondrial membrane to continue cardiolipin synthesis. Fourth, magnesium-dependent phosphatidate cytidylyltransferase catalyzes the conversion of PA into CDP-diacylglycerol. Fifth, CDP-diacylglycerol--glycerol-3-phosphate 3-phosphatidyltransferase synthesizes phosphatidylglycerophosphate (PGP). Sixth, phosphatidylglycerophosphatase and protein-tyrosine phosphatase dephosphorylates PGP to form phosphatidylglycerol (PG). Last, cardiolipin synthase catalyzes the synthesis of cardiolipin by transferring a phosphatidyl group from a second CDP-diacylglycerol to PG. It requires a divalent metal cation cofactor.

Reactions among these elements:
1. Dihydroxyacetone phosphate + NADH => Glycerol 3-phosphate + NAD; catalyst: Glycerol-3-phosphate dehydrogenase [NAD(+)], cytoplasmic (Gpd1)
2. Oleoyl-CoA + Glycerol 3-phosphate => Coenzyme A + LysoPA(18:1(9Z)/0:0); catalyst: Glycerol-3-phosphate acyltransferase (Gpam), glycerol-3-phosphate acyltransferase
3. LysoPA(18:1(9Z)/0:0) + Arachidonyl-CoA => PA(18:1(9Z)/20:4(5Z,8Z,11Z,14Z)) + Coenzyme A; catalyst: 1-Acyl-sn-glycerol-3-phosphate acyltransferase epsilon (Agpat5)
4. Cytidine triphosphate + PA(18:1(9Z)/20:4(5Z,8Z,11Z,14Z)) => Pyrophosphate + CDP-DG(18:1(9Z)/20:4(5Z,8Z,11Z,14Z)); catalyst: Phosphatidate cytidylyltransferase 2 (Cds2)
5. CDP-DG(18:1(9Z)/20:4(5Z,8Z,11Z,14Z)) + Glycerol 3-phosphate => PGP(18:1(9Z)/20:4(5Z,8Z,11Z,14Z)) + Cytidine monophosphate; catalyst: CDP-diacylglycerol--glycerol-3-phosphate 3-phosphatidyltransferase, mitochondrial (Pgs1)

Proteins:
Glycerol-3-phosphate dehydrogenase [NAD(+)], cytoplasmic (Gpd1, P13707); Glycerol-3-phosphate dehydrogenase [NAD(+)], cytoplasmic (Gpd1, Q5DTS5); 1-Acyl-sn-glycerol-3-phosphate acyltransferase epsilon (Agpat5, Q9D1E8); 1-acyl-sn-glycerol-3-phosphate acyltransferase epsilon (Agpat5, Q8CGN6); Phosphatidate cytidylyltransferase 2 (Cds2, Q99L43); Phosphatidate cytidylyltransferase 2 (Cds2, Q6NSU1); CDP-diacylglycerol--glycerol-3-phosphate 3-phosphatidyltransferase, mitochondrial (Pgs1, Q8BHF7); CDP-diacylglycerol--glycerol-3-phosphate 3-phosphatidyltransferase, mitochondrial (Pgs1, Q8R4R7); Phosphatidylglycerophosphatase and protein-tyrosine phosphatase 1 (Ptpmt1, Q66GT5); Phosphatidylglycerophosphatase and protein-tyrosine phosphatase 1 (Ptpmt1, Q9D622); Glycerol-3-phosphate acyltransferase; Cardiolipin synthase

Genes in the diagram:
Gpam, Crls1

Metabolites:
Arachidonyl-CoA; CDP-DG(14:0/16:1(9Z)); CDP-DG(18:1(9Z)/20:4(5Z,8Z,11Z,14Z)); Coenzyme A; Cytidine monophosphate; Cytidine triphosphate; Dihydroxyacetone phosphate; Glycerol 3-phosphate; Hydrogen Ion; LysoPA(18:1(9Z)/0:0); NAD; NADH; Oleoyl-CoA; PA(18:1(9Z)/20:4(5Z,8Z,11Z,14Z)); PG(16:0/16:0); PGP(18:1(9Z)/20:4(5Z,8Z,11Z,14Z)); Phosphate; Pyrophosphate; Water

References:
PMID 3027100, PMID 3755721, PMID 3015943, PMID 1721057, PMID 16682971, PMID 16141072